Cardiolipin Biosynthesis CL(i-14:0/16:0/i-17:0/i-22:0) (SMP0687537)

Organism: Rattus norvegicus
Category: Metabolite Pathway / Metabolic
Propagated by homology from SMP0235831

Summary:
Cardiolipin (CL) is an important component of the inner mitochondrial membrane where it constitutes about 20% of the total lipid composition. It is essential for the optimal function of numerous enzymes that are involved in mitochondrial energy metabolism (Wikipedia). Cardiolipin biosynthesis occurs mainly in the mitochondria, but there also exists an alternative synthesis route for CDP-diacylglycerol that takes place in the endoplasmic reticulum. This second route may supplement this pathway. All membrane-localized enzymes are coloured dark green in the image. First, dihydroxyacetone phosphate (or glycerone phosphate) from glycolysis is used by the cytosolic enzyme glycerol-3-phosphate dehydrogenase [NAD(+)] to synthesize sn-glycerol 3-phosphate. Second, the mitochondrial outer membrane enzyme glycerol-3-phosphate acyltransferase esterifies an acyl-group to the sn-1 position of sn-glycerol 3-phosphate to form 1-acyl-sn-glycerol 3-phosphate (lysophosphatidic acid or LPA). Third, the enzyme 1-acyl-sn-glycerol-3-phosphate acyltransferase converts LPA into phosphatidic acid (PA or 1,2-diacyl-sn-glycerol 3-phosphate) by esterifying an acyl-group to the sn-2 position of the glycerol backbone. PA is then transferred to the inner mitochondrial membrane to continue cardiolipin synthesis. Fourth, magnesium-dependent phosphatidate cytidylyltransferase catalyzes the conversion of PA into CDP-diacylglycerol. Fifth, CDP-diacylglycerol--glycerol-3-phosphate 3-phosphatidyltransferase synthesizes phosphatidylglycerophosphate (PGP). Sixth, phosphatidylglycerophosphatase and protein-tyrosine phosphatase dephosphorylates PGP to form phosphatidylglycerol (PG). Last, cardiolipin synthase catalyzes the synthesis of cardiolipin by transferring a phosphatidyl group from a second CDP-diacylglycerol to PG. It requires a divalent metal cation cofactor.

References:
PMID 15057822, PMID 22673903, PMID 15489334, PMID 15632090